One subsystem of Genome-scale model of Yarrowia lipolytica W29 (yhong075-sketch/iyali26_gem), a genome-scale metabolic model of Yarrowia lipolytica: 9 reactions and 8 genes.

reaction | equation | compartment | EC | gene rule | PMID
2-nonaprenyl-6-methoxy-1,4-benzoquinone methyltransferase | 2-nonaprenyl-6-methoxy-1,4-benzoquinone + S-adenosyl-L-methionine => 2-nonaprenyl-3-methyl-6-methoxy-1,4-benzoquinone + S-adenosyl-L-homocysteine | mitochondria | 2.1.1.201 | YALI1_C25352g [YALI1C25352g] | -
2-nonaprenyl-3-methyl-6-methoxy-1,4-benzoquinone hydroxylase | NADH + 2-nonaprenyl-3-methyl-6-methoxy-1,4-benzoquinone + oxygen => H2O + NAD + 3-demethylubiquinone-9 | mitochondria | 1.14.13.253 | YALI1_E18269g [YALI1E18269g] and YALI1_F34675g [YALI1F34675g] | -
3-demethylubiquinone-9 3-O-methyltransferase | S-adenosyl-L-methionine + 3-demethylubiquinone-9 => ubiquinone-9 + S-adenosyl-L-homocysteine | mitochondria | 2.1.1.64 | YALI1_B20835g [YALI1B20835g] | -
2-methoxy-6-(all-trans-nonaprenyl)phenol monooxygenase | 2-methoxy-6-(all-trans-nonaprenyl)phenol + oxygen => H2O + 2-nonaprenyl-6-methoxy-1,4-benzoquinone | mitochondria | - | - | -
nonaprenyl 4-hydroxybenzoate hydroxylase | nonaprenyl 4-hydroxybenzoate + 0.5 oxygen => H+_p+1 + 3-nonaprenyl-4,5-dihydroxybenzoate | mitochondria | - | YALI1_A08781g [YALI1A08781g] and YALI1_B20527g [YALI1B20527g] | -
3-nonaprenyl-4-hydroxy-5-methoxybenzoate decarboxylase | H+_p+1 + 3-nonaprenyl-4-hydroxy-5-methoxybenzoate => CO2 + 2-methoxy-6-(all-trans-nonaprenyl)phenol | mitochondria | - | COBRAProtein29 [YALI1F34625g] | -
4-hydroxybenzoate formation | H2O + 4-hydroxybenzoyl-CoA + 4 H+_p+1 => CoA + 4-hydroxybenzoate | mitochondria | 3.1.2.23 | - | -
4-hydroxybenzoate nonaprenyltransferase | 4-hydroxybenzoate + nonaprenyl diphosphate => diphosphate + nonaprenyl 4-hydroxybenzoate | mitochondria | 2.5.1.39 | YALI1_F08349g [YALI1F08349g] | -
SAM:3-nonaprenyl-4,5-dihydroxybenzoate O-methyltransferase | S-adenosyl-L-methionine + 3-nonaprenyl-4,5-dihydroxybenzoate => S-adenosyl-L-homocysteine + 3-nonaprenyl-4-hydroxy-5-methoxybenzoate | mitochondria | 2.1.1.114 | YALI1_B20835g [YALI1B20835g] | -

Genes: YALI1_C25352g, YALI1_A08781g, YALI1_B20527g, COBRAProtein29, YALI1_B20835g, YALI1_F08349g, YALI1_E18269g, YALI1_F34675g

Subsystem: Ubiquinone and other terpenoid-quinone biosynthesis